Pathway: Valine, leucine and isoleucine biosynthesis - Yersinia pseudotuberculosis IP 32953 (serotype I)
KEGG pathway yps00290
Organism: Yersinia pseudotuberculosis IP 32953 (serotype I) (Prokaryotes > Bacteria > Enterobacteria > Yersinia)
Derived from the reference map by orthology, which does not show that the pathway is active here.
Class: Metabolism > Amino acid metabolism

Valine/isoleucine biosynthesis, pyruvate => valine / 2-oxobutanoate => isoleucine (module M00019, complete in this genome)
(1) Pyruvate => (S)-2-Acetolactate. (S)-2-Acetolactate + CO2 <=> 2 Pyruvate (R00226, EC 2.2.1.6). Catalysed by acetolactate synthase I/II/III large subunit: ilvG (YPTB0134), ilvI (YPTB0675), ilvB (YPTB2216); acetolactate synthase I/III small subunit: ilvH (YPTB0676), ilvN (YPTB2217); acetolactate synthase II small subunit: ilvM (YPTB0135).
(2) (S)-2-Acetolactate <=> 3-Hydroxy-3-methyl-2-oxobutanoic acid (R05071, EC 1.1.1.86). Catalysed by ketol-acid reductoisomerase: ilvC (YPTB0145).
(3) 3-Hydroxy-3-methyl-2-oxobutanoic acid <=> (R)-2,3-Dihydroxy-3-methylbutanoate. (R)-2,3-Dihydroxy-3-methylbutanoate + NADP+ <=> 3-Hydroxy-3-methyl-2-oxobutanoic acid + NADPH + H+ (R04440, EC 1.1.1.86). Catalysed by ketol-acid reductoisomerase: ilvC.
Alternative to steps 2-3: (S)-2-Acetolactate => (R)-2,3-Dihydroxy-3-methylbutanoate. (R)-2,3-Dihydroxy-3-methylbutanoate + NADP+ <=> (S)-2-Acetolactate + NADPH + H+ (R04439, EC 1.1.1.86). Catalysed by ketol-acid reductoisomerase: ilvC.
(4) (R)-2,3-Dihydroxy-3-methylbutanoate => 3-Methyl-2-oxobutanoic acid. (R)-2,3-Dihydroxy-3-methylbutanoate <=> 3-Methyl-2-oxobutanoic acid + H2O (R04441, EC 4.2.1.9). Catalysed by dihydroxy-acid dehydratase: ilvD (YPTB0137).
(5) 3-Methyl-2-oxobutanoic acid => L-Valine. L-Valine + 2-Oxoglutarate <=> 3-Methyl-2-oxobutanoic acid + L-Glutamate (R01214, EC 2.6.1.42). Catalysed by branched-chain amino acid aminotransferase: ilvE (YPTB0136).
(6) New starting compound: 2-Oxobutanoate => (S)-2-Aceto-2-hydroxybutanoate. Pyruvate + 2-Oxobutanoate <=> (S)-2-Aceto-2-hydroxybutanoate + CO2 (R08648, EC 2.2.1.6). Catalysed by acetolactate synthase I/II/III large subunit: ilvG, ilvI, ilvB; acetolactate synthase I/III small subunit: ilvH, ilvN; acetolactate synthase II small subunit: ilvM.
(7) (S)-2-Aceto-2-hydroxybutanoate <=> (R)-3-Hydroxy-3-methyl-2-oxopentanoate (R05069, EC 1.1.1.86). Catalysed by ketol-acid reductoisomerase: ilvC.
(8) (R)-3-Hydroxy-3-methyl-2-oxopentanoate <=> (R)-2,3-Dihydroxy-3-methylpentanoate. (R)-2,3-Dihydroxy-3-methylpentanoate + NADP+ <=> (R)-3-Hydroxy-3-methyl-2-oxopentanoate + NADPH + H+ (R05068, EC 1.1.1.86). Catalysed by ketol-acid reductoisomerase: ilvC.
(9) (R)-2,3-Dihydroxy-3-methylpentanoate => (S)-3-Methyl-2-oxopentanoic acid. (R)-2,3-Dihydroxy-3-methylpentanoate <=> (S)-3-Methyl-2-oxopentanoic acid + H2O (R05070, EC 4.2.1.9). Catalysed by dihydroxy-acid dehydratase: ilvD.
(10) (S)-3-Methyl-2-oxopentanoic acid => L-Isoleucine. L-Isoleucine + 2-Oxoglutarate <=> (S)-3-Methyl-2-oxopentanoic acid + L-Glutamate (R02199, EC 2.6.1.42). Catalysed by branched-chain amino acid aminotransferase: ilvE.

Leucine biosynthesis, 2-oxoisovalerate => 2-oxoisocaproate (module M00432, complete in this genome)
(1) 3-Methyl-2-oxobutanoic acid + Acetyl-CoA => alpha-Isopropylmalate. alpha-Isopropylmalate + CoA <=> Acetyl-CoA + 3-Methyl-2-oxobutanoic acid + H2O (R01213, EC 2.3.3.13). Catalysed by 2-isopropylmalate synthase: leuA (YPTB0672).
(2) alpha-Isopropylmalate <=> (2R,3S)-3-Isopropylmalate. alpha-Isopropylmalate <=> 2-Isopropylmaleate + H2O (R03968, EC 4.2.1.33). Catalysed by 3-isopropylmalate/(R)-2-methylmalate dehydratase large subunit: leuC (YPTB0670); 3-isopropylmalate/(R)-2-methylmalate dehydratase small subunit: leuD (YPTB0669). Then: (2R,3S)-3-Isopropylmalate <=> 2-Isopropylmaleate + H2O (R04001, EC 4.2.1.33). Catalysed by 3-isopropylmalate/(R)-2-methylmalate dehydratase large subunit: leuC; 3-isopropylmalate/(R)-2-methylmalate dehydratase small subunit: leuD.
(3) (2R,3S)-3-Isopropylmalate => 4-Methyl-2-oxopentanoate. (2R,3S)-3-Isopropylmalate + NAD+ <=> (2S)-2-Isopropyl-3-oxosuccinate + NADH + H+ (R04426, EC 1.1.1.85). Catalysed by 3-isopropylmalate dehydrogenase: leuB (YPTB0671). Then: 4-Methyl-2-oxopentanoate + CO2 <=> (2S)-2-Isopropyl-3-oxosuccinate (R01652). Non-enzymatic.

Isoleucine biosynthesis, pyruvate => 2-oxobutanoate (module M00535, partly present)
(1) Pyruvate => (R)-2-Methylmalate. Reaction R07399. No gene is listed for this step.
(2) (R)-2-Methylmalate => 2-Methylmaleate. (R)-2-Methylmalate <=> 2-Methylmaleate + H2O (R03896, EC 4.2.1.35). Catalysed by 3-isopropylmalate/(R)-2-methylmalate dehydratase large subunit: leuC; 3-isopropylmalate/(R)-2-methylmalate dehydratase small subunit: leuD.
(3) 2-Methylmaleate => D-erythro-3-Methylmalate. 2-Methylmaleate + H2O <=> D-erythro-3-Methylmalate (R03898, EC 4.2.1.35). Catalysed by 3-isopropylmalate/(R)-2-methylmalate dehydratase large subunit: leuC; 3-isopropylmalate/(R)-2-methylmalate dehydratase small subunit: leuD.
(4) D-erythro-3-Methylmalate => 2-Oxobutanoate. 2-Oxobutanoate + CO2 + NADH + H+ <=> D-erythro-3-Methylmalate + NAD+ (R00994, EC 1.1.1.85). Catalysed by 3-isopropylmalate dehydrogenase: leuB.

Further reactions
L-Threonine => 2-Oxobutanoate. L-Threonine <=> 2-Oxobutanoate + Ammonia (R00996, EC 4.3.1.19). Catalysed by threonine dehydratase: ilvA (YPTB0138), YPTB3901.
3-Methyl-2-oxobutanoic acid <=> L-Valine. L-Valine + Pyruvate <=> 3-Methyl-2-oxobutanoic acid + L-Alanine (R01215, EC 2.6.1.66). Catalysed by valine--pyruvate aminotransferase: avtA (YPTB3907); alanine-synthesizing transaminase: aat (YPTB2589).
L-Leucine <=> 4-Methyl-2-oxopentanoate. L-Leucine + 2-Oxoglutarate <=> 4-Methyl-2-oxopentanoate + L-Glutamate (R01090, EC 2.6.1.42). Catalysed by branched-chain amino acid aminotransferase: ilvE.

Modules complete in this genome
Valine/isoleucine biosynthesis, pyruvate => valine / 2-oxobutanoate => isoleucine (M00019)
Isoleucine biosynthesis, threonine => 2-oxobutanoate => isoleucine (M00570)
Leucine biosynthesis, 2-oxoisovalerate => 2-oxoisocaproate (M00432)
